Gut microbiome atlas model msp_1144c: Amino sugar and nucleotide sugar metabolism
Organism: Bacteroidales bacterium M7 (metagenomic species pangenome msp_1144c)
14 reactions.
The model file names no subsystems; reactions are grouped by the subsystem or pathway that their identifiers have in BiGG, VMH, KEGG or MetaCyc, so a group may be only a fragment of its pathway.

- H2O + Chitobiose -> 2 N-Acetyl-D-glucosamine in the cytosol. Hexosaminidase (EC 3.2.1.52), no gene assigned.
- D-Glucosamine1-phosphate <-> D-Glucosamine phosphate in the cytosol. D-Glucosamine 1-phosphate 1,6-phosphomutase (EC 5.4.2.10, 5.4.2.2), no gene assigned.
- CTP + NeuNGc -> PPi + CMP-NeuNGc in the cytosol. CTP:N-acylneuraminate cytidylyltransferase (EC 2.7.7.43), no gene assigned.
- H2O + Phosphoenolpyruvate + N-Acetylmannosamine 6-phosphate -> Phosphate + H+ + N-Acetylneuraminate 9-phosphate in the cytosol. N-Acetylneuraminate 9-phosphate pyruvate-lyase (EC 2.5.1.56, 2.5.1.57), no gene assigned.
- Acetyl-CoA + D-Glucosamine1-phosphate -> CoA + H+ + N-Acetyl-D-glucosamine1-phosphate in the cytosol. Acetyl-CoA:D-glucosamine-1-phosphate N-acetyltransferase (EC 2.3.1.157, 2.3.1.4), no gene assigned.
- UTP + N-Acetyl-D-glucosamine1-phosphate <-> PPi + UDP-N-acetylglucosamine in the cytosol. UTP:N-acetyl-alpha-D-glucosamine-1-phosphate uridylyltransferase (EC 2.7.7.23), no gene assigned.
- UDP-N-acetylglucosamine <-> UDP-N-acetyl-D-mannosamine in the cytosol. UDP-N-acetyl-D-glucosamine 2-epimerase (EC 5.1.3.14), no gene assigned.
- H2O + UDP-N-acetyl-D-mannosamine -> UDP + N-Acetyl-D-mannosamine in the cytosol. rxn01953 (EC 3.1.4.-, 5.1.3.14), no gene assigned.
- H2O + Phosphoenolpyruvate + N-Acetyl-D-mannosamine -> Phosphate + H+ + Neu5Ac in the cytosol. N-Acetylneuraminate pyruvate-lyase (pyruvate-phosphorylating) (EC 2.5.1.56, 4.1.3.19), no gene assigned.
- CTP + Neu5Ac -> PPi + CMP-N-acetylneuraminate in the cytosol. CTP:N-acylneuraminate cytidylyltransferase (EC 2.7.7.43), no gene assigned.
- UDP-N-acetylglucosamine + Phosphoenolpyruvate <-> Phosphate + H+ + UDP-N-acetylglucosamine enolpyruvate in the cytosol. Phosphoenolpyruvate:UDP-N-acetyl-D-glucosamine (EC 2.5.1.7), no gene assigned.
- NADH + H+ + UDP-N-acetylglucosamine enolpyruvate -> NAD + UDP-MurNAc in the cytosol. UDP-N-acetylmuramate:NADP+ oxidoreductase (EC 1.1.1.158), no gene assigned.
- NADPH + H+ + UDP-N-acetylglucosamine enolpyruvate -> NADP + UDP-MurNAc in the cytosol. UDP-N-acetylmuramate:NADP+ oxidoreductase (EC 1.1.1.158), no gene assigned.
- Undecaprenylphosphate + UDP-L-Ara4FN <-> UDP + Undecaprenyl phosphate alpha-L-Ara4FN in the cytosol. rxn07476 (EC 2.7.8.-), no gene assigned.